bin36.mdl (vicru93/Community-scale-metabolic-modelling-in-AD): genome-scale metabolic model of an organism or community that the file does not name
File bin36.mdl.xml in the GitHub repository vicru93/Community-scale-metabolic-modelling-in-AD.

The model has 958 reactions, 938 metabolites and 956 genes. Metabolites by compartment: cytosol 857, extracellular space 81.
The model file names no subsystems; reactions are grouped by the subsystem or pathway that their identifiers have in BiGG, VMH, KEGG or MetaCyc, so a group may be only a fragment of its pathway.

Subsystems (reactions, genes):
- Glycerophospholipid metabolism: 104, 19
- Reactions with no subsystem: 103, 218
- Exchange and demand reactions: 83, 0
- Transport: 47, 31
- Purine metabolism: 41, 42
- Fatty acid biosynthesis: 25, 19
- Pyrimidine metabolism: 24, 28
- Porphyrin and chlorophyll metabolism: 22, 19
- Cysteine and methionine metabolism: 20, 25
- Galactose metabolism: 20, 20
- Phenylalanine, tyrosine and tryptophan biosynthesis: 19, 36
- Glycolysis / Gluconeogenesis: 17, 36
- Arginine and proline metabolism: 17, 22
- Folate biosynthesis: 16, 23
- Glycine, serine and threonine metabolism: 16, 30
- Lipopolysaccharide biosynthesis: 15, 24
- Valine, leucine and isoleucine biosynthesis: 14, 18
- Lysine biosynthesis: 14, 15
- Fructose and mannose metabolism: 13, 20
- Transport, Inner Membrane: 13, 13
- Ubiquinone and other terpenoid-quinone biosynthesis: 13, 8
- Pantothenate and CoA biosynthesis: 12, 17
- Terpenoid backbone biosynthesis: 11, 14
- Alanine, aspartate and glutamate metabolism: 11, 23
- Histidine metabolism: 10, 18
- Pentose phosphate pathway: 10, 18
- Pentose and glucuronate interconversions: 9, 14
- Riboflavin metabolism: 9, 7
- Alternate Carbon Metabolism: 9, 19
- One carbon pool by folate: 9, 11
- Peptidoglycan biosynthesis: 8, 10
- Citrate cycle (TCA cycle): 8, 14
- Transport, extracellular: 8, 8
- Nicotinate and nicotinamide metabolism: 8, 10
- Thiamine metabolism: 8, 10
- Amino sugar and nucleotide sugar metabolism: 8, 20
- Streptomycin biosynthesis: 7, 38
- Cofactor and Prosthetic Group Biosynthesis: 6, 4
- Vitamin B6 metabolism: 5, 8
- Murein Recycling: 5, 4
- Cell Envelope Biosynthesis: 5, 3
- Propanoate metabolism: 5, 9
- Glyoxylate and dicarboxylate metabolism: 5, 6
- Pyruvate metabolism: 5, 9
- Oxidative Phosphorylation: 4, 10
- biotin biosynthesis I: 4, 5
- Carotenoid biosynthesis: 3, 4
- Methane metabolism: 3, 4
- Inositol phosphate metabolism: 3, 6
- Valine, leucine and isoleucine degradation: 3, 2
- Nitrogen metabolism: 3, 2
- D-Glutamine and D-glutamate metabolism: 3, 8
- Inorganic Ion Transport and Metabolism: 3, 1
- Transport, Outer Membrane Porin: 3, 0
- Amino Acid Metabolism: 2, 2
- superpathway of chorismate metabolism: 2, 3
- Lipid A-core biosynthesis (E. coli K-12): 2, 4
- Cysteine Metabolism: 2, 4
- Taurine and hypotaurine metabolism: 2, 4
- Purine and Pyrimidine Biosynthesis: 2, 4
- Starch and sucrose metabolism: 2, 4
- Phenylalanine metabolism: 2, 9
- Transport, Nuclear: 2, 6
- Carbon fixation in photosynthetic organisms: 2, 4
- Lipoic acid metabolism: 2, 2
- Lysine degradation: 2, 4
- Citric Acid Cycle: 2, 6
- Fatty acid activation: 2, 2
- Glutathione metabolism: 2, 2
- adenosylcobalamin biosynthesis II (aerobic): 2, 1
- D-Alanine metabolism: 2, 4
- Butanoate metabolism: 2, 4
- Sulfur metabolism: 2, 2
- beta-Alanine metabolism: 2, 4
- long-chain fatty acid activation: 2, 2
- Nucleotide Salvage Pathway: 2, 2
- thiazole biosynthesis II (aerobic bacteria): 2, 4
- Fatty Acid Metabolism: 2, 0
- superpathway of (Kdo)2-lipid A biosynthesis: 1, 2
- D-arabinose degradation II: 1, 1
- Selenoamino acid metabolism: 1, 2
- L-lysine biosynthesis I: 1, 2
- Teichoic acid biosynthesis: 1, 2
- Peptidoglycan Metabolism: 1, 2
- superoxide radicals degradation: 1, 2
- Oxidoreduction of electron transfer metabolites: 1, 28
- rubber biosynthesis: 1, 2
- glycerol degradation V: 1, 2
- Fatty Acid Degradation: 1, 2
- heterolactic fermentation: 1, 2
- Methionine Metabolism: 1, 2
- ophiobolin F biosynthesis: 1, 2
- enterobacterial common antigen biosynthesis: 1, 2
- aerobic respiration I (cytochrome c): 1, 8
- Quinone Biosynthesis: 1, 2
- Carbon fixation pathways in prokaryotes: 1, 6
- Caprolactam degradation: 1, 2
- Nucleotide Metabolism: 1, 2
- Aminobenzoate degradation: 1, 6
- superpathway of histidine, purine, and pyrimidine biosynthesis: 1, 2
- 9-decynoate biosynthesis: 1, 3
- sedoheptulose bisphosphate bypass: 1, 2
- pentose phosphate pathway (oxidative branch) I: 1, 2
- ROS Detoxification: 1, 2
- ATP biosynthesis: 1, 12
- thiamine diphosphate biosynthesis I (E. coli): 1, 2
- thiazole biosynthesis I (facultative anaerobic bacteria): 1, 2
- methylerythritol phosphate pathway I: 1, 2
- thioredoxin pathway: 1, 2
- glycogen degradation I: 1, 2
- thiazole component of thiamine diphosphate biosynthesis I: 1, 6
- Transport, Endoplasmic Reticular: 1, 0
- Tryptophan metabolism: 1, 0
- aminopropanol phosphate biosynthesis II: 1, 0
- L-lysine degradation VII: 1, 0
- Transport, Mitochondrial: 1, 0
- Fatty acid elongation: 1, 0
- superpathway of phospholipid biosynthesis I (bacteria): 1, 0
- Glycerolipid metabolism: 1, 0

Biomass reaction GramNegativeBiomass: 0.0121667 DNA + 0.544167 Protein + 0.191167 mRNA + 0.00160004 CoA + 0.00160004 ACP + 0.00160004 NAD + 0.00160004 NADP + 0.00160004 K+ + 0.00160004 Mg + 0.00160004 fe3 + 0.00160004 Ca2+ + 0.00160004 Cl- + 0.00160004 Co2+ + 0.00160004 Cu2+ + 0.00160004 FAD + 0.00160004 Fe2+ + 0.00160004 Mn2+ + 0.00160004 Sulfate + 0.00160004 Zn2+ + 0.00160004 Pyridoxal phosphate + 0.00160004 Riboflavin + 0.00160004 S-Adenosyl-L-methionine + 0.00160004 10-Formyltetrahydrofolate + 0.00160004 Tetrahydrofolate + 0.00160004 5-Methyltetrahydrofolate + 0.00160004 GSH + 0.00160004 Heme + 0.00160004 Siroheme + 0.00160004 Spermidine + 0.00160004 Putrescine + 0.00160004 TPP + 0.00160004 Ubiquinone-8 + 0.00160004 2-Demethylmenaquinone 8 + 0.00160004 Menaquinone 8 + 0.00160004 Calomide + 0.0248035 Stearoylcardiolipin (B. subtilis) + 0.0248035 Phosphatidylglycerol dioctadecanoyl + 0.0248035 phosphatidylethanolamine dioctadecanoyl + 0.0320793 Lauroyl-KDO2-lipid IV(A) + 0.0320793 Bactoprenyl diphosphate + 0.0320793 Peptidoglycan polymer (n subunits) + 40 ATP + 40 H2O => 0.00160004 apo-ACP + 39.9984 Phosphate + 0.00160004 Dimethylbenzimidazole + 0.00160004 Cobinamide + 0.0320793 Peptidoglycan polymer (n-1 subunits) + 40 ADP + 40 H+ + Biomass